De Novo Triacylglycerol Biosynthesis TG(14:0/18:0/18:3(6Z,9Z,12Z)) (SMP0072791, PW073807)

Organism: Bos taurus
Category: Metabolic

Summary
A triglyceride (TG, triacylglycerol, TAG, or triacylglyceride) is an ester derived from glycerol and three fatty acids. Triglycerides are the main constituents of body fat in humans and other animals, as well as vegetable fat. They are also present in the blood to enable the bidirectional transference of adipose fat and blood glucose from the liver, and are a major component of human skin oils (Wikipedia). De novo biosynthesis of triglycerides is also known as the phosphatidic acid pathway, and it is mainly associated with the liver and adipose tissue. All membrane-localized enzymes are coloured dark green in the image. First, dihydroxyacetone phosphate (or glycerone phosphate) from glycolysis is used by the cytosolic enzyme glycerol-3-phosphate dehydrogenase [NAD(+)] to synthesize sn-glycerol 3-phosphate. Second, the mitochondrial outer membrane enzyme glycerol-3-phosphate acyltransferase esterifies an acyl-group to the sn-1 position of sn-glycerol 3-phosphate to form 1-acyl-sn-glycerol 3-phosphate (lysophosphatidic acid or LPA). The next three steps are localized to the endoplasmic reticulum membrane. The enzyme 1-acyl-sn-glycerol-3-phosphate acyltransferase converts LPA into phosphatidic acid (1,2-diacyl-sn-glycerol 3-phosphate) by esterifying an acyl-group to the sn-2 position of the glycerol backbone. Next, magnesium-dependent phosphatidate phosphatase catalyzes the conversion of phosphatidic acid into diacylglycerol. Last, the enzyme diacylglycerol O-acyltransferase synthesizes triacylglycerol from diacylglycerol and a fatty acyl-CoA.

Steps
1. NADH + Dihydroxyacetone phosphate + Hydrogen Ion => NAD + Glycerol 3-phosphate; catalyst: Glycerol-3-phosphate dehydrogenase [NAD(+)], cytoplasmic (GPD1)
2. Tetradecanoyl-CoA + Glycerol 3-phosphate => Coenzyme A + LPA(14:0/0:0); catalyst: Dihydroxyacetone phosphate acyltransferase (GNPAT)
3. Transport: LPA(14:0/0:0) [Mitochondrial Outer Membrane] => LPA(14:0/0:0) [Endoplasmic Reticulum Membrane]
4. Stearoyl-CoA + LPA(14:0/0:0) => Coenzyme A + PA(14:0/18:0); catalyst: 1-acyl-sn-glycerol-3-phosphate acyltransferase alpha (AGPAT1)
5. Water + PA(14:0/18:0) => DG(14:0/18:0/0:0) + Phosphate; catalyst: Lipin 1 (LPIN1)
6. DG(14:0/18:0/0:0) + gamma-Linolenoyl-CoA => Coenzyme A + TG(14:0/18:0/18:3(6Z,9Z,12Z)); catalyst: Diacylglycerol O-acyltransferase 1 (DGAT1)

Linked pathways
Glycolysis via Dihydroxyacetone phosphate

Proteins
Glycerol-3-phosphate dehydrogenase [NAD(+)], cytoplasmic (GPD1, Q5EA88); Dihydroxyacetone phosphate acyltransferase (GNPAT, A4IF87); Lipin 1 (LPIN1, E1BPE8); Diacylglycerol O-acyltransferase 1 (DGAT1, Q8MK44); 1-acyl-sn-glycerol-3-phosphate acyltransferase alpha (AGPAT1, Q95JH2)

Metabolites
Coenzyme A; DG(14:0/18:0/0:0); Dihydroxyacetone phosphate; Glycerol 3-phosphate; Hydrogen Ion; LPA(14:0/0:0); NAD; NADH; PA(14:0/18:0); Phosphate; Stearoyl-CoA; TG(14:0/18:0/18:3(6Z,9Z,12Z)); Tetradecanoyl-CoA; Water; gamma-Linolenoyl-CoA